EMBL GEMs Orientia chuto str Dubai: Glycolysis / Gluconeogenesis
Organism: Orientia chuto str Dubai
5 reactions and 4 genes.
The model file names no subsystems; reactions are grouped by the subsystem or pathway that their identifiers have in BiGG, VMH, KEGG or MetaCyc, so a group may be only a fragment of its pathway.

reaction | equation | compartment | EC | gene rule | PMID
Phosphoglycerate kinase | 3-Phospho-D-glycerate + ATP <-> 3-Phospho-D-glyceroyl phosphate + ADP | cytosol | 2.7.2.3 | WP_045797336.1 | -
Glyceraldehyde-3-phosphate dehydrogenase | Glyceraldehyde 3-phosphate + NAD+ + Phosphate <-> 3-Phospho-D-glyceroyl phosphate + H+ + NADH | cytosol | 1.2.1.59 | WP_045797335.1 | -
Glyceraldehyde-3-phosphate dehydrogenase (NAD(P)+) (phosphorylating) | 3-Phospho-D-glyceroyl phosphate + H+ + NADPH -> Glyceraldehyde 3-phosphate + NADP+ + Phosphate | cytosol | 1.2.1.59 | WP_045797335.1 | -
Triose-phosphate isomerase | Dihydroxyacetone phosphate <-> Glyceraldehyde 3-phosphate | cytosol | 5.3.1.1 | WP_045796852.1 or WP_045797336.1 | -
Pyruvate kinase | ADP + H+ + Phosphoenolpyruvate -> ATP + Pyruvate | cytosol | 2.7.1.40 | WP_045797455.1 | -

Genes: WP_045797335.1, WP_045797336.1, WP_045797455.1, WP_045796852.1